Tropane, piperidine and pyridine alkaloid biosynthesis in Burkholderia pseudomallei BPC006
Subsystem of Path2Models BMID000000142601, a genome-scale metabolic model of Burkholderia pseudomallei BPC006. It holds 2 reactions and 6 genes.
The model assigns no subsystems; reactions are grouped by the KEGG pathway of their KEGG reaction, so a group may be only a fragment of its pathway. Arrows are two-way because the pipeline did not curate directions.

1. L-Phenylalanine:2-oxoglutarate aminotransferase (MNXR32168_i), EC 2.6.1.1, 2.6.1.24, 2.6.1.42, 2.6.1.5, 2.6.1.57, 2.6.1.58, 2.6.1.60, 2.6.1.7, 2.6.1.9
   2-oxoglutarate + L-phenylalanine <=> keto-phenylpyruvate + L-glutamate  (intracellular)
   Genes: BPC006_II0482 or BPC006_II1132 or BPC006_II2922 or BPC006_I0572 or BPC006_I2060 or BPC006_I3776

2. L-phenylalanine:pyruvate aminotransferase (MNXR8072_i), EC 2.6.1.58
   pyruvate + L-phenylalanine <=> keto-phenylpyruvate + L-alanine zwitterion  (intracellular)
   Genes: BPC006_I0572 or BPC006_I2060 or BPC006_I3776 or BPC006_II0482 or BPC006_II1132 or BPC006_II2922